One subsystem of Staphylococcus_aureus_subsp._aureus_Mu3_SEED_model (yw595/SEED), a genome-scale metabolic model of Staphylococcus aureus subsp. aureus Mu3: 3 reactions and 3 genes.

1. 3-Phospho-D-glycerate:NAD+ 2-oxidoreductase, EC 1.1.1.95
   NAD + 3-Phosphoglycerate <=> NADH + H+ + 3-Phosphonooxypyruvate  (cytosol)
   Genes: peg.1591

2. 3-Phosphoserine:2-oxoglutarate aminotransferase, EC 2.6.1.52
   2-Oxoglutarate + phosphoserine <=> L-Glutamate + 3-Phosphonooxypyruvate  (cytosol)
   Genes: peg.1590

3. L-O-Phosphoserine phosphohydrolase, EC 3.1.3.3
   H2O + phosphoserine => Phosphate + L-Serine + H+  (cytosol)
   Genes: peg.1592

Subsystem: Serine Biosynthesis